A KEGG organism pathway
Organism: Coxiella burnetii RSA 493 (Prokaryotes > Bacteria > other Gammaproteobacteria > Coxiella)
Genes are placed on KEGG's reference pathway by orthology. The organism may not use every step.

Genes:
  CBU_0056: type I secretion outer membrane protein [K12340]
  CBU_1811: type I secretion outer membrane protein [K12340]
  secD (CBU_1142): protein translocase subunit SecD [K03072]
  secF (CBU_1141): protein translocase subunit SecF [K03074]
  secE (CBU_0224): protein translocase subunit [K03073]
  secG (CBU_1449): protein translocase subunit SecG [K03075]
  secY (CBU_0258): protein translocase subunit [K03076]
  yajC (CBU_1143): protein translocase subunit YajC [K03210]
  yidC (CBU_1920): 60 kDa inner membrane protein [K03217]
  secA (CBU_0147): protein translocase subunit [K03070; EC 7.4.2.8]
  ftsY (CBU_1903): cell division protein [K03110]
  secB (CBU_1519): protein-export chaperone SecB [K03071]
  ffh (CBU_0450): signal recognition particle subunit FFH/SRP54 [K03106; EC 3.6.5.4]

The pathway described above: Bacterial secretion system - Coxiella burnetii RSA 493
KEGG pathway cbu03070
Class: Environmental Information Processing > Membrane transport
